# Biosynthesis of cofactors - Methylorubrum zatmanii (part 2 of 2)
KEGG pathway mza01240
Organism: Methylorubrum zatmanii (Prokaryotes > Bacteria > Alphaproteobacteria > Methylorubrum)
Genes are placed on KEGG's reference pathway by orthology. The organism may not use every step.

## Tetrahydrofolate biosynthesis, mediated by ribA and trpF, GTP => THF (module M00840, partly present)
5) 6-(Hydroxymethyl)-7,8-dihydropterin => 6-Hydroxymethyl-7,8-dihydropterin diphosphate. ATP + 6-(Hydroxymethyl)-7,8-dihydropterin <=> AMP + 6-Hydroxymethyl-7,8-dihydropterin diphosphate (R03503, EC 2.7.6.3). Catalysed by 2-amino-4-hydroxy-6-hydroxymethyldihydropteridine diphosphokinase: B2G69_16720.
6) From the product of step 4: 6-(Hydroxymethyl)-7,8-dihydropterin => Dihydropteroate. 6-(Hydroxymethyl)-7,8-dihydropterin + 4-Aminobenzoate <=> Dihydropteroate + H2O (R03066, EC 2.5.1.15). Catalysed by dihydropteroate synthase: B2G69_16730.
7) From the product of step 5: 6-Hydroxymethyl-7,8-dihydropterin diphosphate => Dihydropteroate. 6-Hydroxymethyl-7,8-dihydropterin diphosphate + 4-Aminobenzoate <=> Diphosphate + Dihydropteroate (R03067, EC 2.5.1.15). Catalysed by dihydropteroate synthase: B2G69_16730.
8) Dihydropteroate => Dihydrofolate. ATP + Dihydropteroate + L-Glutamate <=> ADP + Orthophosphate + Dihydrofolate (R02237, EC 6.3.2.12, 6.3.2.17). Catalysed by dihydrofolate synthase / folylpolyglutamate synthase: B2G69_04205.
9) Dihydrofolate <=> Tetrahydrofolate. Tetrahydrofolate + NAD+ <=> Dihydrofolate + NADH + H+ (R00936, EC 1.5.1.3). Catalysed by dihydrofolate reductase: B2G69_20825. Alternatively: Tetrahydrofolate + NADP+ <=> Dihydrofolate + NADPH + H+ (R00939, EC 1.5.1.3). Catalysed by dihydrofolate reductase: B2G69_20825.

## De novo pyrimidine biosynthesis, glutamine (+ PRPP) => UMP (module M00051, partly present)
1) L-Glutamine => Carbamoyl phosphate. 2 ATP + L-Glutamine + HCO3- + H2O <=> 2 ADP + Orthophosphate + L-Glutamate + Carbamoyl phosphate (R00575, EC 6.3.5.5). Catalysed by carbamoyl-phosphate synthase large subunit: B2G69_12390; carbamoyl-phosphate synthase small subunit: B2G69_09840.
2) Carbamoyl phosphate => N-Carbamoyl-L-aspartate. Carbamoyl phosphate + L-Aspartate <=> Orthophosphate + N-Carbamoyl-L-aspartate (R01397, EC 2.1.3.2). Catalysed by aspartate carbamoyltransferase catalytic subunit: B2G69_24115.
3) N-Carbamoyl-L-aspartate => (S)-Dihydroorotate. (S)-Dihydroorotate + H2O <=> N-Carbamoyl-L-aspartate (R01993, EC 3.5.2.3). Catalysed by dihydroorotase: B2G69_03450, B2G69_24120.
4) (S)-Dihydroorotate => Orotate. (S)-Dihydroorotate + Quinone <=> Orotate + Hydroquinone (R01868, EC 1.3.5.2). Catalysed by dihydroorotate dehydrogenase: B2G69_17985.
5) Orotate + 5-Phospho-alpha-D-ribose 1-diphosphate => Orotidine 5'-phosphate. Orotidine 5'-phosphate + Diphosphate <=> Orotate + 5-Phospho-alpha-D-ribose 1-diphosphate (R01870, EC 2.4.2.10). Catalysed by orotate phosphoribosyltransferase: B2G69_23540.
6) Orotidine 5'-phosphate => UMP. Orotidine 5'-phosphate <=> UMP + CO2 (R00965, EC 4.1.1.23). Catalysed by orotidine-5'-phosphate decarboxylase: B2G69_15240.

## Thiamine biosynthesis, prokaryotes, AIR (+ DXP/glycine) => TMP/TPP (module M00895, partly present)
1) Sulfur-carrier protein => Adenylyl-[sulfur-carrier protein]. Reaction R07459. No gene is listed for this step.
2) Adenylyl-[sulfur-carrier protein] => Thiocarboxy-[sulfur-carrier protein]. Reaction R07461. No gene is listed for this step.
3) New starting compound: Glycine => Iminoglycine. Glycine + Oxygen <=> Iminoglycine + Hydrogen peroxide (R07463, EC 1.4.3.19). Catalysed by glycine oxidase: B2G69_09790.
4) 1-Deoxy-D-xylulose 5-phosphate + Iminoglycine + Thiocarboxy-[sulfur-carrier protein] => 2-[(2R,5Z)-2-Carboxy-4-methylthiazol-5(2H)-ylidene]ethyl phosphate. 1-Deoxy-D-xylulose 5-phosphate + Iminoglycine + Thiocarboxy-[sulfur-carrier protein] <=> 2-[(2R,5Z)-2-Carboxy-4-methylthiazol-5(2H)-ylidene]ethyl phosphate + Sulfur-carrier protein + 2 H2O (R10247, EC 2.8.1.10). Catalysed by thiazole synthase: thiG (B2G69_09780).
5) 2-[(2R,5Z)-2-Carboxy-4-methylthiazol-5(2H)-ylidene]ethyl phosphate => 2-(2-Carboxy-4-methylthiazol-5-yl)ethyl phosphate. Reaction R09977. No gene is listed for this step.
6) New starting compound: Aminoimidazole ribotide => 4-Amino-2-methyl-5-(phosphooxymethyl)pyrimidine. Aminoimidazole ribotide + S-Adenosyl-L-methionine <=> 4-Amino-2-methyl-5-(phosphooxymethyl)pyrimidine + 5'-Deoxyadenosine + L-Methionine + Formate + CO (R03472, EC 4.1.99.17). Catalysed by phosphomethylpyrimidine synthase: B2G69_15700.
7) 4-Amino-2-methyl-5-(phosphooxymethyl)pyrimidine => 4-Amino-5-hydroxymethyl-2-methylpyrimidine diphosphate. ATP + 4-Amino-2-methyl-5-(phosphooxymethyl)pyrimidine <=> ADP + 4-Amino-5-hydroxymethyl-2-methylpyrimidine diphosphate (R04509, EC 2.7.4.7). Catalysed by hydroxymethylpyrimidine/phosphomethylpyrimidine kinase: B2G69_04340.
8) 4-Amino-5-hydroxymethyl-2-methylpyrimidine diphosphate + 2-(2-Carboxy-4-methylthiazol-5-yl)ethyl phosphate => Thiamin monophosphate. 4-Amino-5-hydroxymethyl-2-methylpyrimidine diphosphate + 2-(2-Carboxy-4-methylthiazol-5-yl)ethyl phosphate <=> Thiamin monophosphate + Diphosphate + CO2 (R10712, EC 2.5.1.3). Catalysed by thiamine-phosphate pyrophosphorylase: B2G69_04345, B2G69_09775.
9) Thiamin monophosphate => Thiamin diphosphate. ATP + Thiamin monophosphate <=> ADP + Thiamin diphosphate (R00617, EC 2.7.4.16). Catalysed by thiamine-monophosphate kinase: B2G69_23375.

## Ubiquinone biosynthesis, prokaryotes, chorismate (+ polyprenyl-PP) => ubiquinol (module M00117, partly present)
1) Chorismate <=> 4-Hydroxybenzoate. Reaction R01302. No gene is listed for this step.
2) 4-Hydroxybenzoate + all-trans-Polyprenyl diphosphate => 4-Hydroxy-3-polyprenylbenzoate. all-trans-Polyprenyl diphosphate + 4-Hydroxybenzoate <=> 4-Hydroxy-3-polyprenylbenzoate + Diphosphate (R05000, EC 2.5.1.39). Catalysed by 4-hydroxybenzoate polyprenyltransferase: B2G69_11470.
3) 4-Hydroxy-3-polyprenylbenzoate => 2-Polyprenylphenol. Reaction R04985. No gene is listed for this step.
4) 2-Polyprenylphenol => 2-Polyprenyl-6-hydroxyphenol. Reaction R08768. No gene is listed for this step.
5) 2-Polyprenyl-6-hydroxyphenol => 2-Polyprenyl-6-methoxyphenol. 2-Polyprenyl-6-hydroxyphenol + S-Adenosyl-L-methionine <=> 2-Polyprenyl-6-methoxyphenol + S-Adenosyl-L-homocysteine (R08769, EC 2.1.1.222). Catalysed by 2-polyprenyl-6-hydroxyphenyl methylase / 3-demethylubiquinone-9 3-methyltransferase: B2G69_11785.
6) 2-Polyprenyl-6-methoxyphenol => 2-Methoxy-6-all-trans-polyprenyl-1,4-benzoquinol. 2-Polyprenyl-6-methoxyphenol + Oxygen <=> 2-Methoxy-6-all-trans-polyprenyl-1,4-benzoquinol + H2O (R12658, EC 1.14.13.-). Catalysed by 2-octaprenyl-6-methoxyphenol hydroxylase: B2G69_01390, B2G69_17895.
7) 2-Methoxy-6-all-trans-polyprenyl-1,4-benzoquinol => 5-Methoxy-2-methyl-3-(all-trans-polyprenyl)benzene-1,4-diol. S-Adenosyl-L-methionine + 2-Methoxy-6-all-trans-polyprenyl-1,4-benzoquinol <=> S-Adenosyl-L-homocysteine + 5-Methoxy-2-methyl-3-(all-trans-polyprenyl)benzene-1,4-diol (R09737, EC 2.1.1.201). Catalysed by demethylmenaquinone methyltransferase / 2-methoxy-6-polyprenyl-1,4-benzoquinol methylase: B2G69_01540.
8) 5-Methoxy-2-methyl-3-(all-trans-polyprenyl)benzene-1,4-diol => 3-Demethylubiquinol. Reaction R12067. No gene is listed for this step.
9) 3-Demethylubiquinol => Ubiquinol. S-Adenosyl-L-methionine + 3-Demethylubiquinol <=> S-Adenosyl-L-homocysteine + Ubiquinol (R12657, EC 2.1.1.64). Catalysed by 2-polyprenyl-6-hydroxyphenyl methylase / 3-demethylubiquinone-9 3-methyltransferase: B2G69_11785.

## Pyridoxal phosphate biosynthesis, erythrose-4P => pyridoxal-P (module M00124, partly present)
1) D-Erythrose 4-phosphate <=> 4-Phospho-D-erythronate. Reaction R01825. No gene is listed for this step.
2) 4-Phospho-D-erythronate <=> 2-Oxo-3-hydroxy-4-phosphobutanoate. Reaction R04210. No gene is listed for this step.
3) 2-Oxo-3-hydroxy-4-phosphobutanoate <=> O-Phospho-4-hydroxy-L-threonine. O-Phospho-4-hydroxy-L-threonine + 2-Oxoglutarate <=> 2-Oxo-3-hydroxy-4-phosphobutanoate + L-Glutamate (R05085, EC 2.6.1.52). Catalysed by phosphoserine aminotransferase: B2G69_10060.
4) O-Phospho-4-hydroxy-L-threonine => 2-Amino-3-oxo-4-phosphonooxybutyrate. O-Phospho-4-hydroxy-L-threonine + NAD+ <=> 2-Amino-3-oxo-4-phosphonooxybutyrate + NADH + H+ (R05681, EC 1.1.1.262). Catalysed by 4-hydroxythreonine-4-phosphate dehydrogenase: B2G69_00095, B2G69_26075.
5) 2-Amino-3-oxo-4-phosphonooxybutyrate => 3-Amino-2-oxopropyl phosphate. 2-Amino-3-oxo-4-phosphonooxybutyrate <=> 3-Amino-2-oxopropyl phosphate + CO2 (R07406, EC 1.1.1.262). Catalysed by 4-hydroxythreonine-4-phosphate dehydrogenase: B2G69_00095, B2G69_26075.
6) 3-Amino-2-oxopropyl phosphate => Pyridoxine phosphate. 3-Amino-2-oxopropyl phosphate + 1-Deoxy-D-xylulose 5-phosphate <=> Pyridoxine phosphate + Orthophosphate + 2 H2O (R05838, EC 2.6.99.2). Catalysed by pyridoxine 5-phosphate synthase: B2G69_18960.
7) Pyridoxine phosphate => Pyridoxal phosphate. Pyridoxine phosphate + Oxygen <=> Hydrogen peroxide + Pyridoxal phosphate (R00278, EC 1.4.3.5). Catalysed by pyridoxamine 5'-phosphate oxidase: B2G69_03220, B2G69_03410.

## Pantothenate biosynthesis, valine/L-aspartate => pantothenate (module M00119, partly present)
1) L-Valine <=> 3-Methyl-2-oxobutanoic acid. L-Valine + 2-Oxoglutarate <=> 3-Methyl-2-oxobutanoic acid + L-Glutamate (R01214, EC 2.6.1.42). Catalysed by branched-chain amino acid aminotransferase: B2G69_01415, B2G69_04985, B2G69_20370.
2) 3-Methyl-2-oxobutanoic acid => 2-Dehydropantoate. 5,10-Methylenetetrahydrofolate + 3-Methyl-2-oxobutanoic acid + H2O <=> Tetrahydrofolate + 2-Dehydropantoate (R01226, EC 2.1.2.11). Catalysed by 3-methyl-2-oxobutanoate hydroxymethyltransferase: B2G69_16525.
3) 2-Dehydropantoate => (R)-Pantoate. (R)-Pantoate + NADP+ <=> 2-Dehydropantoate + NADPH + H+ (R02472, EC 1.1.1.169). Catalysed by 2-dehydropantoate 2-reductase: B2G69_18305.
4) New starting compound: L-Aspartate => beta-Alanine. Reaction R00489. No gene is listed for this step.
5) (R)-Pantoate + beta-Alanine => Pantothenate. ATP + (R)-Pantoate + beta-Alanine <=> AMP + Diphosphate + Pantothenate (R02473, EC 6.3.2.1). Catalysed by pantoate--beta-alanine ligase: B2G69_18805.

## C1-unit interconversion, prokaryotes (module M00140, partly present)
1) Tetrahydrofolate => 5,10-Methylenetetrahydrofolate. Reaction R00945. No gene is listed for this step.
2) 5,10-Methylenetetrahydrofolate <=> 5,10-Methenyltetrahydrofolate. 5,10-Methylenetetrahydrofolate + NADP+ <=> 5,10-Methenyltetrahydrofolate + NADPH (R01220, EC 1.5.1.5). Catalysed by methylenetetrahydrofolate/methylenetetrahydromethanopterin dehydrogenase (NADP+): B2G69_16645.
3) 5,10-Methenyltetrahydrofolate <=> 10-Formyltetrahydrofolate. 5,10-Methenyltetrahydrofolate + H2O <=> 10-Formyltetrahydrofolate + H+ (R01655, EC 3.5.4.9). Catalysed by methenyltetrahydrofolate cyclohydrolase: B2G69_16650.
4) 10-Formyltetrahydrofolate => Tetrahydrofolate. Tetrahydrofolate + Formate + ATP <=> ADP + Orthophosphate + 10-Formyltetrahydrofolate (R00943, EC 6.3.4.3). Catalysed by formate--tetrahydrofolate ligase: B2G69_09320.

## Biotin biosynthesis, pimeloyl-ACP/CoA => biotin (module M00123, partly present)
1) Pimeloyl-[acyl-carrier protein] => 8-Amino-7-oxononanoate. Reaction R10124. No gene is listed for this step.
2) New starting compound: Pimeloyl-CoA => 8-Amino-7-oxononanoate. Reaction R03210. No gene is listed for this step.
3) 8-Amino-7-oxononanoate => 7,8-Diaminononanoate. S-Adenosyl-L-methionine + 8-Amino-7-oxononanoate <=> S-Adenosyl-4-methylthio-2-oxobutanoate + 7,8-Diaminononanoate (R03231, EC 2.6.1.62). Catalysed by adenosylmethionine---8-amino-7-oxononanoate aminotransferase: B2G69_11240.
4) 7,8-Diaminononanoate => Dethiobiotin. ATP + 7,8-Diaminononanoate + CO2 <=> ADP + Orthophosphate + Dethiobiotin (R03182, EC 6.3.3.3). Catalysed by dethiobiotin synthetase: B2G69_19265.
5) Dethiobiotin => Biotin. Dethiobiotin + Sulfur donor + 2 S-Adenosyl-L-methionine + 2 e- + 2 H+ <=> Biotin + 2 L-Methionine + 2 5'-Deoxyadenosine (R01078, EC 2.8.1.6). Catalysed by biotin synthase: B2G69_01940.

## Methanofuran biosynthesis (module M00935, partly present)
1) D-Glyceraldehyde 3-phosphate => (5-Formylfuran-3-yl)methyl phosphate. (5-Formylfuran-3-yl)methyl phosphate + Orthophosphate + 2 H2O <=> 2 D-Glyceraldehyde 3-phosphate (R10935, EC 4.2.3.153). Catalysed by (5-formylfuran-3-yl)methyl phosphate synthase: B2G69_16880.
2) (5-Formylfuran-3-yl)methyl phosphate => [5-(Aminomethyl)furan-3-yl]methyl phosphate. Reaction R11038. No gene is listed for this step.
3) [5-(Aminomethyl)furan-3-yl]methyl phosphate => [5-(Aminomethyl)furan-3-yl]methyl diphosphate. [5-(Aminomethyl)furan-3-yl]methyl phosphate + ATP <=> [5-(Aminomethyl)furan-3-yl]methyl diphosphate + ADP (R11039, EC 2.7.4.31). Catalysed by 5-(aminomethyl)-3-furanmethanol phosphate kinase: B2G69_16875.
4) New starting compound: L-Tyrosine => Tyramine. Reaction R00736. No gene is listed for this step.
5) Tyramine => gamma-Glutamyltyramine. Reaction R10902. No gene is listed for this step.
6) [5-(Aminomethyl)furan-3-yl]methyl diphosphate + gamma-Glutamyltyramine => (4-{4-[2-(gamma-L-Glutamylamino)ethyl]phenoxymethyl}furan-2-yl)methanamine. [5-(Aminomethyl)furan-3-yl]methyl diphosphate + gamma-Glutamyltyramine <=> (4-{4-[2-(gamma-L-Glutamylamino)ethyl]phenoxymethyl}furan-2-yl)methanamine + Diphosphate (R11040, EC 2.5.1.131). Catalysed by (4-(4-[2-(gamma-L-glutamylamino)ethyl]phenoxymethyl)furan-2-yl)methanamine synthase: B2G69_16840.

## Further reactions
* Demethylmenaquinol => Menaquinol. Demethylmenaquinol + S-Adenosyl-L-methionine <=> Menaquinol + S-Adenosyl-L-homocysteine (R09736, EC 2.1.1.163). Catalysed by demethylmenaquinone methyltransferase / 2-methoxy-6-polyprenyl-1,4-benzoquinol methylase: B2G69_01540.
* Coproporphyrin III => Fe-coproporphyrin III. Fe-coproporphyrin III + 2 H+ <=> Coproporphyrin III + Fe2+ (R11329, EC 4.99.1.9). Catalysed by protoporphyrin/coproporphyrin ferrochelatase: B2G69_14995.
* GDP-mannose <=> GDP-L-galactose (R00889, EC 5.1.3.18). Catalysed by GDP-D-mannose 3', 5'-epimerase: B2G69_02565.
* Glycine => 5-Aminolevulinate. Succinyl-CoA + Glycine <=> 5-Aminolevulinate + CoA + CO2 (R00830, EC 2.3.1.37). Catalysed by 5-aminolevulinate synthase: B2G69_06005, B2G69_17405, B2G69_25245.
* Sirohydrochlorin => Siroheme. Siroheme + 2 H+ <=> Fe2+ + Sirohydrochlorin (R02864, EC 4.99.1.4). Catalysed by uroporphyrin-III C-methyltransferase / precorrin-2 dehydrogenase / sirohydrochlorin ferrochelatase: B2G69_23680.
* D-Glucose 1-phosphate => UDP-glucose. UTP + D-Glucose 1-phosphate <=> Diphosphate + UDP-glucose (R00289, EC 2.7.7.9). Catalysed by UTP--glucose-1-phosphate uridylyltransferase: B2G69_23925.
* UDP-glucose => UDP-glucuronate. UDP-glucose + H2O + 2 NAD+ <=> UDP-glucuronate + 2 NADH + 2 H+ (R00286, EC 1.1.1.22). Catalysed by UDPglucose 6-dehydrogenase: B2G69_17200, B2G69_22695.
* L-Gulonate => L-Gulono-1,4-lactone. L-Gulono-1,4-lactone + H2O <=> L-Gulonate (R02933, EC 3.1.1.17). Catalysed by gluconolactonase: B2G69_09825.
* 8-Amino-7-(carboxyamino)nonanoate => Dethiobiotin. 8-Amino-7-(carboxyamino)nonanoate + ATP <=> Dethiobiotin + ADP + Orthophosphate (R12934, EC 6.3.3.3). Catalysed by dethiobiotin synthetase: B2G69_19265.
* 2-Methyl-6-solanyl-1,4-benzoquinol => Plastoquinol-9. S-Adenosyl-L-methionine + 2-Methyl-6-solanyl-1,4-benzoquinol <=> S-Adenosyl-L-homocysteine + Plastoquinol-9 (R10709, EC 2.1.1.295). Catalysed by MPBQ/MSBQ methyltransferase: B2G69_19680.
* Chorismate => 4-Amino-4-deoxychorismate. Chorismate + L-Glutamine <=> 4-Amino-4-deoxychorismate + L-Glutamate (R01716, EC 2.6.1.85). Catalysed by para-aminobenzoate synthetase component II: B2G69_01420; para-aminobenzoate synthetase component I: B2G69_01425.
* 2-Methyl-6-phytylquinol => 2,3-Dimethyl-5-phytylquinol. 2-Methyl-6-phytylquinol + S-Adenosyl-L-methionine <=> 2,3-Dimethyl-5-phytylquinol + S-Adenosyl-L-homocysteine (R07501, EC 2.1.1.295). Catalysed by MPBQ/MSBQ methyltransferase: B2G69_19680.
* Phylloquinone => Phylloquinol. Phylloquinone + NADH + H+ <=> Phylloquinol + NAD+ (R03816, EC 1.6.5.2). Catalysed by NAD(P)H dehydrogenase (quinone): B2G69_03330; NAD(P)H dehydrogenase (quinone): B2G69_02015.
* Heme => Heme O. Heme + H2O + trans,trans-Farnesyl diphosphate <=> Heme O + Diphosphate (R07411, EC 2.5.1.141). Catalysed by heme o synthase: B2G69_23860.
* Heme O => Heme A. Heme O + H2O + 2 Acceptor <=> Heme A + 2 Reduced acceptor (R07412, EC 1.17.99.9). Catalysed by heme a synthase: B2G69_15685.
* GTP => 7,8-Dihydroneopterin 3'-triphosphate. GTP + H2O <=> 7,8-Dihydroneopterin 3'-triphosphate + Formate (R00424, EC 3.5.4.16). Catalysed by GTP cyclohydrolase IA: B2G69_18930.
* 7,8-Dihydroneopterin 3'-triphosphate => 6-Pyruvoyltetrahydropterin. 7,8-Dihydroneopterin 3'-triphosphate <=> 6-Pyruvoyltetrahydropterin + Triphosphate (R04286, EC 4.2.3.12). Catalysed by 6-pyruvoyltetrahydropterin/6-carboxytetrahydropterin synthase: B2G69_13400.
* 4-Methyl-5-(2-phosphooxyethyl)thiazole + 4-Amino-5-hydroxymethyl-2-methylpyrimidine diphosphate => Thiamin monophosphate. 4-Amino-5-hydroxymethyl-2-methylpyrimidine diphosphate + 4-Methyl-5-(2-phosphooxyethyl)thiazole <=> Diphosphate + Thiamin monophosphate (R03223, EC 2.5.1.3). Catalysed by thiamine-phosphate pyrophosphorylase: B2G69_04345, B2G69_09775.
* Menaquinone => Menaquinol. Menaquinone + H+ + NADH <=> Menaquinol + NAD+ (R02964, EC 1.6.5.2). Catalysed by NAD(P)H dehydrogenase (quinone): B2G69_03330; NAD(P)H dehydrogenase (quinone): B2G69_02015.
* NAD+ => NADP+. ATP + NAD+ <=> ADP + NADP+ (R00104, EC 2.7.1.23). Catalysed by NAD+ kinase: B2G69_09485.
* 6-Hydroxymethyl-7,8-dihydropterin diphosphate => N-[(7,8-Dihydropterin-6-yl)methyl]-4-(beta-D-ribofuranosyl)aniline 5'-phosphate. 6-Hydroxymethyl-7,8-dihydropterin diphosphate + 4-(beta-D-Ribofuranosyl)aniline 5'-phosphate <=> N-[(7,8-Dihydropterin-6-yl)methyl]-4-(beta-D-ribofuranosyl)aniline 5'-phosphate + Diphosphate (R10339, EC 2.5.1.105). Catalysed by 7,8-dihydropterin-6-yl-methyl-4-(beta-D-ribofuranosyl)aminobenzene 5'-phosphate synthase: B2G69_01565.
* Dihydrofolate <=> Folate. Dihydrofolate + NAD+ <=> Folate + NADH + H+ (R02235, EC 1.5.1.3). Catalysed by dihydrofolate reductase: B2G69_20825.
* Folate => Tetrahydrofolate. Tetrahydrofolate + 2 NAD+ <=> Folate + 2 NADH + 2 H+ (R00937, EC 1.5.1.3). Catalysed by dihydrofolate reductase: B2G69_20825.
* Tetrahydrofolate <=> THF-L-glutamate. ATP + Tetrahydrofolate + L-Glutamate <=> ADP + Orthophosphate + THF-L-glutamate (R00942, EC 6.3.2.17). Catalysed by dihydrofolate synthase / folylpolyglutamate synthase: B2G69_04205.
* Folate => Tetrahydrofolate. Tetrahydrofolate + 2 NADP+ <=> Folate + 2 NADPH + 2 H+ (R00940, EC 1.5.1.3). Catalysed by dihydrofolate reductase: B2G69_20825.
* Dihydrofolate <=> Folate. Dihydrofolate + NADP+ <=> Folate + NADPH + H+ (R02236, EC 1.5.1.3). Catalysed by dihydrofolate reductase: B2G69_20825.
* UDP-glucuronate <=> UDP-D-galacturonate (R01385, EC 5.1.3.6). Catalysed by UDP-glucuronate 4-epimerase: B2G69_22690.
* Thiamine => 5-(2-Hydroxyethyl)-4-methylthiazole + 4-Amino-5-hydroxymethyl-2-methylpyrimidine. Thiamine + H2O <=> 4-Amino-5-hydroxymethyl-2-methylpyrimidine + 5-(2-Hydroxyethyl)-4-methylthiazole + H+ (R02133, EC 3.5.99.2). Catalysed by thiaminase (transcriptional activator TenA): B2G69_04260.
* 4-Amino-5-hydroxymethyl-2-methylpyrimidine => 4-Amino-2-methyl-5-(phosphooxymethyl)pyrimidine. ATP + 4-Amino-5-hydroxymethyl-2-methylpyrimidine <=> ADP + 4-Amino-2-methyl-5-(phosphooxymethyl)pyrimidine (R03471, EC 2.7.1.49). Catalysed by hydroxymethylpyrimidine/phosphomethylpyrimidine kinase: B2G69_04340.
* Enzyme N6-(dihydrolipoyl)lysine <=> Enzyme N6-(lipoyl)lysine. Enzyme N6-(dihydrolipoyl)lysine + NAD+ <=> Enzyme N6-(lipoyl)lysine + NADH + H+ (R07618, EC 1.8.1.4). Catalysed by dihydrolipoyl dehydrogenase: B2G69_02315, B2G69_15900, B2G69_21510.
* Pyridoxal <=> Pyridoxal phosphate. ATP + Pyridoxal <=> ADP + Pyridoxal phosphate (R00174, EC 2.7.1.35). Catalysed by pyridoxine kinase: B2G69_20885.
* L-Methionine => S-Adenosyl-L-methionine. Orthophosphate + Diphosphate + S-Adenosyl-L-methionine <=> ATP + L-Methionine + H2O (R00177, EC 2.5.1.6). Catalysed by S-adenosylmethionine synthetase: B2G69_24085.
* Nicotinamide => Nicotinate. Nicotinamide + H2O <=> Nicotinate + Ammonia (R01268, EC 3.5.1.19). Catalysed by nicotinamidase/pyrazinamidase: B2G69_01410.
* Nicotinate => Nicotinate D-ribonucleotide. Nicotinate D-ribonucleotide + Diphosphate + ADP + Orthophosphate <=> Nicotinate + 5-Phospho-alpha-D-ribose 1-diphosphate + ATP + H2O + H+ (R01724, EC 6.3.4.21). Catalysed by nicotinate phosphoribosyltransferase: B2G69_04785.
* Cob(I)alamin => Cobamide coenzyme. ATP + Cob(I)alamin <=> Triphosphate + Cobamide coenzyme (R01492, EC 2.5.1.17). Catalysed by cob(I)alamin adenosyltransferase: B2G69_15350; cob(I)alamin adenosyltransferase: B2G69_14870.
* Pyridoxine <=> Pyridoxine phosphate. ATP + Pyridoxine <=> ADP + Pyridoxine phosphate (R01909, EC 2.7.1.35). Catalysed by pyridoxine kinase: B2G69_20885.
* 7,8-Dihydromethanopterin => 5,6,7,8-Tetrahydromethanopterin. 5,6,7,8-Tetrahydromethanopterin + NADP+ <=> 7,8-Dihydromethanopterin + H+ + NADPH (R03388, EC 1.5.1.47). Catalysed by dihydromethanopterin reductase: B2G69_01545.
* L-Cysteine => [Enzyme]-S-sulfanylcysteine. [Enzyme]-cysteine + L-Cysteine <=> [Enzyme]-S-sulfanylcysteine + L-Alanine (R07460, EC 2.8.1.7). Catalysed by cysteine desulfurase: B2G69_01775.
* Reduced FMN => Dimethylbenzimidazole. Reduced FMN + Oxygen <=> Dimethylbenzimidazole + D-Erythrose 4-phosphate + H2O (R09083, EC 1.13.11.79). Catalysed by 5,6-dimethylbenzimidazole synthase: B2G69_17475.
* 7,8-Dihydrobiopterin => Tetrahydrobiopterin. Tetrahydrobiopterin + NADP+ <=> 7,8-Dihydrobiopterin + NADPH + H+ (R11765, EC 1.5.1.3). Catalysed by dihydrofolate reductase: B2G69_20825.
* THF-polyglutamate <=> THF-polyglutamate. ATP + THF-polyglutamate(n) + L-Glutamate <=> ADP + Orthophosphate + THF-polyglutamate(n+1) (R04241, EC 6.3.2.17). Catalysed by dihydrofolate synthase / folylpolyglutamate synthase: B2G69_04205.

## Modules complete in this genome
* Adenine ribonucleotide biosynthesis, IMP => ADP,ATP (M00049)
* Pyrimidine ribonucleotide biosynthesis, UMP => UDP/UTP,CDP/CTP (M00052)
* NAD biosynthesis, aspartate => quinolinate => NAD (M00115)
* Glutathione biosynthesis, glutamate => glutathione (M00118)
* Coenzyme A biosynthesis, pantothenate => CoA (M00120)
* Lipoic acid biosynthesis, plants and bacteria, octanoyl-ACP => dihydrolipoyl-E2/H (M00881)
* Molybdenum cofactor biosynthesis, GTP => molybdenum cofactor (M00880)
